Fatty acid elongation in Carnobacterium maltaromaticum
Subsystem of Carnobacterium_maltaromaticum_A40_bc84_testmultiplegenomes (TheMEMOLab/SalmonMicrobialGenomeAtlas_SMGA), a genome-scale metabolic model of Carnobacterium maltaromaticum. It holds 6 reactions and 1 gene.
The model file names no subsystems; reactions are grouped by the subsystem or pathway that their identifiers have in BiGG, VMH, KEGG or MetaCyc, so a group may be only a fragment of its pathway.

reaction | equation | compartment | EC | gene rule | PMID
butanoyl CoA acetyl CoA C butanoyltransferase | Acetyl-CoA + Butanoyl-CoA ⇌ CoA + 3-Oxohexanoyl-CoA | cytosol | 2.3.1.16, 2.3.1.9 | Carnobacterium_maltaromaticum_A40_bc84__testmultiplegenomes.RAST.CDS.3642 or Carnobacterium_maltaromaticum_A40_bc84__testmultiplegenomes.RAST.CDS.3642 | -
Octanoyl CoA acetyl CoA C acyltransferase | Acetyl-CoA + Octanoyl-CoA (n-C8:0CoA) ⇌ CoA + 3-Oxodecanoyl-CoA | cytosol | 2.3.1.16 | Carnobacterium_maltaromaticum_A40_bc84__testmultiplegenomes.RAST.CDS.3642 or Carnobacterium_maltaromaticum_A40_bc84__testmultiplegenomes.RAST.CDS.3642 | -
myristoyl CoA acetylCoA C myristoyltransferase | Acetyl-CoA + Tetradecanoyl-CoA (n-C14:0CoA) ⇌ CoA + 3-Oxohexadecanoyl-CoA | cytosol | 2.3.1.155, 2.3.1.16 | Carnobacterium_maltaromaticum_A40_bc84__testmultiplegenomes.RAST.CDS.3642 | -
Decanoyl CoA acetyl CoA C acyltransferase | Acetyl-CoA + Decanoyl-CoA (n-C10:0CoA) ⇌ CoA + 3-Oxododecanoyl-CoA | cytosol | 2.3.1.16 | Carnobacterium_maltaromaticum_A40_bc84__testmultiplegenomes.RAST.CDS.3642 or Carnobacterium_maltaromaticum_A40_bc84__testmultiplegenomes.RAST.CDS.3642 | -
Hexanoyl CoA acetyl CoA C acyltransferase | Acetyl-CoA + Hexanoyl-CoA (n-C6:0CoA) ⇌ CoA + 3-Oxooctanoyl-CoA | cytosol | 2.3.1.16 | Carnobacterium_maltaromaticum_A40_bc84__testmultiplegenomes.RAST.CDS.3642 | -
Lauroyl CoA acetyl CoA C acyltransferase | Acetyl-CoA + Dodecanoyl-CoA (n-C12:0CoA) ⇌ CoA + 3-Oxotetradecanoyl-CoA | cytosol | 2.3.1.16 | Carnobacterium_maltaromaticum_A40_bc84__testmultiplegenomes.RAST.CDS.3642 or Carnobacterium_maltaromaticum_A40_bc84__testmultiplegenomes.RAST.CDS.3642 | -